Organism: Homo sapiens

## Pathways
Cardiolipin Biosynthesis CL(i-13:0/a-13:0/a-17:0/i-19:0) (SMP55329); Cardiolipin Biosynthesis CL(i-13:0/a-13:0/a-17:0/i-20:0) (SMP55330); Cardiolipin Biosynthesis CL(i-13:0/a-13:0/a-17:0/i-21:0) (SMP55331); Cardiolipin Biosynthesis CL(i-13:0/a-13:0/a-17:0/i-22:0) (SMP55332); Cardiolipin Biosynthesis CL(i-13:0/a-13:0/a-17:0/i-24:0) (SMP55333); Cardiolipin Biosynthesis CL(i-13:0/a-13:0/a-21:0/18:2(9Z,11Z)) (SMP55334); Cardiolipin Biosynthesis CL(i-13:0/a-13:0/a-21:0/a-13:0) (SMP55335); Cardiolipin Biosynthesis CL(i-13:0/a-13:0/a-21:0/a-15:0) (SMP55336); Cardiolipin Biosynthesis CL(i-13:0/a-13:0/a-21:0/a-17:0) (SMP55337); Cardiolipin Biosynthesis CL(i-13:0/a-13:0/a-21:0/a-21:0) (SMP55338); Cardiolipin Biosynthesis CL(i-13:0/a-13:0/a-21:0/a-25:0) (SMP55340); Cardiolipin Biosynthesis CL(i-13:0/a-13:0/a-21:0/i-12:0) (SMP55341); Cardiolipin Biosynthesis CL(i-13:0/a-13:0/a-21:0/i-13:0) (SMP55342); Cardiolipin Biosynthesis CL(i-13:0/a-13:0/a-21:0/i-14:0) (SMP55343); Cardiolipin Biosynthesis CL(i-13:0/a-13:0/a-21:0/i-15:0) (SMP55344); Cardiolipin Biosynthesis CL(i-13:0/a-13:0/a-21:0/i-16:0) (SMP55345); Cardiolipin Biosynthesis CL(i-13:0/a-13:0/a-21:0/i-17:0) (SMP55346); Cardiolipin Biosynthesis CL(i-13:0/a-13:0/a-21:0/i-18:0) (SMP55347); Cardiolipin Biosynthesis CL(i-13:0/a-13:0/a-21:0/i-19:0) (SMP55348); Cardiolipin Biosynthesis CL(i-13:0/a-13:0/a-21:0/i-20:0) (SMP55349); Cardiolipin Biosynthesis CL(i-13:0/a-13:0/a-21:0/i-21:0) (SMP55350); Cardiolipin Biosynthesis CL(i-13:0/a-13:0/a-21:0/i-22:0) (SMP55351); Cardiolipin Biosynthesis CL(i-13:0/a-13:0/a-21:0/i-24:0) (SMP55352); Cardiolipin Biosynthesis CL(i-13:0/a-13:0/a-25:0/18:2(9Z,11Z)) (SMP55353); Cardiolipin Biosynthesis CL(i-13:0/a-13:0/a-25:0/a-13:0) (SMP55354); Cardiolipin Biosynthesis CL(i-13:0/a-13:0/a-25:0/a-15:0) (SMP55355); Cardiolipin Biosynthesis CL(i-13:0/a-13:0/a-25:0/a-17:0) (SMP55356); Cardiolipin Biosynthesis CL(i-13:0/a-13:0/a-25:0/a-21:0) (SMP55357); Cardiolipin Biosynthesis CL(i-13:0/a-13:0/a-25:0/a-25:0) (SMP55358); Cardiolipin Biosynthesis CL(i-13:0/a-13:0/a-25:0/i-12:0) (SMP55359); Cardiolipin Biosynthesis CL(i-13:0/a-13:0/a-25:0/i-13:0) (SMP55360); Cardiolipin Biosynthesis CL(i-13:0/a-13:0/a-25:0/i-14:0) (SMP55361); Cardiolipin Biosynthesis CL(i-13:0/a-13:0/a-25:0/i-15:0) (SMP55362); Cardiolipin Biosynthesis CL(i-13:0/a-13:0/a-25:0/i-16:0) (SMP55363); Cardiolipin Biosynthesis CL(i-13:0/a-13:0/a-25:0/i-17:0) (SMP55364); Cardiolipin Biosynthesis CL(i-13:0/a-13:0/a-25:0/i-18:0) (SMP55365); Cardiolipin Biosynthesis CL(i-13:0/a-13:0/a-25:0/i-19:0) (SMP55366); Cardiolipin Biosynthesis CL(i-13:0/a-13:0/a-25:0/i-20:0) (SMP55367); Cardiolipin Biosynthesis CL(i-13:0/a-13:0/a-25:0/i-21:0) (SMP55368); Cardiolipin Biosynthesis CL(i-13:0/a-13:0/a-25:0/i-22:0) (SMP55369); Cardiolipin Biosynthesis CL(i-13:0/a-13:0/a-25:0/i-24:0) (SMP55370); Cardiolipin Biosynthesis CL(i-13:0/a-13:0/i-12:0/18:2(9Z,11Z)) (SMP55371); Cardiolipin Biosynthesis CL(i-13:0/a-13:0/i-12:0/a-13:0) (SMP55372); Cardiolipin Biosynthesis CL(i-13:0/a-13:0/i-12:0/a-15:0) (SMP55373); Cardiolipin Biosynthesis CL(i-13:0/a-13:0/i-12:0/a-17:0) (SMP55374); Cardiolipin Biosynthesis CL(i-13:0/a-13:0/i-12:0/a-21:0) (SMP55375); Cardiolipin Biosynthesis CL(i-13:0/a-13:0/i-12:0/a-25:0) (SMP55376); Cardiolipin Biosynthesis CL(i-13:0/a-13:0/i-12:0/i-12:0) (SMP55377); Cardiolipin Biosynthesis CL(i-13:0/a-13:0/i-12:0/i-13:0) (SMP55378); Cardiolipin Biosynthesis CL(i-13:0/a-13:0/i-12:0/i-14:0) (SMP55379); Cardiolipin Biosynthesis CL(i-13:0/a-13:0/i-12:0/i-15:0) (SMP55380); Cardiolipin Biosynthesis CL(i-13:0/a-13:0/i-12:0/i-16:0) (SMP55381); Cardiolipin Biosynthesis CL(i-13:0/a-13:0/i-12:0/i-17:0) (SMP55382); Cardiolipin Biosynthesis CL(i-13:0/a-13:0/i-12:0/i-18:0) (SMP55383); Cardiolipin Biosynthesis CL(i-13:0/a-13:0/i-12:0/i-19:0) (SMP55384); Cardiolipin Biosynthesis CL(i-13:0/a-13:0/i-12:0/i-20:0) (SMP55385); Cardiolipin Biosynthesis CL(i-13:0/a-13:0/i-12:0/i-21:0) (SMP55386); Cardiolipin Biosynthesis CL(i-13:0/a-13:0/i-12:0/i-22:0) (SMP55387); Cardiolipin Biosynthesis CL(i-13:0/a-13:0/i-12:0/i-24:0) (SMP55388); Cardiolipin Biosynthesis CL(i-13:0/a-13:0/i-13:0/18:2(9Z,11Z)) (SMP55389); Cardiolipin Biosynthesis CL(i-13:0/a-13:0/i-13:0/a-13:0) (SMP55390); Cardiolipin Biosynthesis CL(i-13:0/a-13:0/i-13:0/a-15:0) (SMP55391); Cardiolipin Biosynthesis CL(i-13:0/a-13:0/i-13:0/a-17:0) (SMP55392); Cardiolipin Biosynthesis CL(i-13:0/a-13:0/i-13:0/a-21:0) (SMP55393); Cardiolipin Biosynthesis CL(i-13:0/a-13:0/i-13:0/a-25:0) (SMP55394); Cardiolipin Biosynthesis CL(i-13:0/a-13:0/i-13:0/i-12:0) (SMP55395); Cardiolipin Biosynthesis CL(i-13:0/a-13:0/i-13:0/i-13:0) (SMP55396); Cardiolipin Biosynthesis CL(i-13:0/a-13:0/i-13:0/i-14:0) (SMP55397); Cardiolipin Biosynthesis CL(i-13:0/a-13:0/i-13:0/i-15:0) (SMP55398); Cardiolipin Biosynthesis CL(i-13:0/a-13:0/i-13:0/i-16:0) (SMP55399); Cardiolipin Biosynthesis CL(i-13:0/a-13:0/i-13:0/i-17:0) (SMP55400); Cardiolipin Biosynthesis CL(i-13:0/a-13:0/i-13:0/i-18:0) (SMP55401); Cardiolipin Biosynthesis CL(i-13:0/a-13:0/i-13:0/i-19:0) (SMP55402); Cardiolipin Biosynthesis CL(i-13:0/a-13:0/i-13:0/i-20:0) (SMP55403); Cardiolipin Biosynthesis CL(i-13:0/a-13:0/i-13:0/i-21:0) (SMP55404); Cardiolipin Biosynthesis CL(i-13:0/a-13:0/i-13:0/i-22:0) (SMP55405); Cardiolipin Biosynthesis CL(i-13:0/a-13:0/i-13:0/i-24:0) (SMP55406); Cardiolipin Biosynthesis CL(i-13:0/a-13:0/i-14:0/18:2(9Z,11Z)) (SMP55407); Cardiolipin Biosynthesis CL(i-13:0/a-13:0/i-14:0/a-13:0) (SMP55408); Cardiolipin Biosynthesis CL(i-13:0/a-13:0/i-14:0/a-15:0) (SMP55409); Cardiolipin Biosynthesis CL(i-13:0/a-13:0/i-14:0/a-17:0) (SMP55410); Cardiolipin Biosynthesis CL(i-13:0/a-13:0/i-14:0/a-21:0) (SMP55411); Cardiolipin Biosynthesis CL(i-13:0/a-13:0/i-14:0/a-25:0) (SMP55412); Cardiolipin Biosynthesis CL(i-13:0/a-13:0/i-14:0/i-12:0) (SMP55413); Cardiolipin Biosynthesis CL(i-13:0/a-13:0/i-14:0/i-13:0) (SMP55414); Cardiolipin Biosynthesis CL(i-13:0/a-13:0/i-14:0/i-14:0) (SMP55415); Cardiolipin Biosynthesis CL(i-13:0/a-13:0/i-14:0/i-15:0) (SMP55416); Cardiolipin Biosynthesis CL(i-13:0/a-13:0/i-14:0/i-16:0) (SMP55417); Cardiolipin Biosynthesis CL(i-13:0/a-13:0/i-14:0/i-17:0) (SMP55418); Cardiolipin Biosynthesis CL(i-13:0/a-13:0/i-14:0/i-18:0) (SMP55419); Cardiolipin Biosynthesis CL(i-13:0/a-13:0/i-14:0/i-19:0) (SMP55420); Cardiolipin Biosynthesis CL(i-13:0/a-13:0/i-14:0/i-20:0) (SMP55421); Cardiolipin Biosynthesis CL(i-13:0/a-13:0/i-14:0/i-21:0) (SMP55422); Cardiolipin Biosynthesis CL(i-13:0/a-13:0/i-14:0/i-22:0) (SMP55423); Cardiolipin Biosynthesis CL(i-13:0/a-13:0/i-14:0/i-24:0) (SMP55424); Cardiolipin Biosynthesis CL(i-13:0/a-13:0/i-15:0/18:2(9Z,11Z)) (SMP55425); Cardiolipin Biosynthesis CL(i-13:0/a-13:0/i-15:0/a-13:0) (SMP55426); Cardiolipin Biosynthesis CL(i-13:0/a-13:0/i-15:0/a-15:0) (SMP55427); Cardiolipin Biosynthesis CL(i-13:0/a-13:0/i-15:0/a-17:0) (SMP55428); Cardiolipin Biosynthesis CL(i-13:0/a-13:0/i-15:0/a-21:0) (SMP55429); Cardiolipin Biosynthesis CL(i-13:0/a-13:0/i-15:0/a-25:0) (SMP55430); Cardiolipin Biosynthesis CL(i-13:0/a-13:0/i-15:0/i-12:0) (SMP55431); Cardiolipin Biosynthesis CL(i-13:0/a-13:0/i-15:0/i-13:0) (SMP55432); Cardiolipin Biosynthesis CL(i-13:0/a-13:0/i-15:0/i-14:0) (SMP55433); Cardiolipin Biosynthesis CL(i-13:0/a-13:0/i-15:0/i-15:0) (SMP55434); Cardiolipin Biosynthesis CL(i-13:0/a-13:0/i-15:0/i-16:0) (SMP55435); Cardiolipin Biosynthesis CL(i-13:0/a-13:0/i-15:0/i-17:0) (SMP55436); Cardiolipin Biosynthesis CL(i-13:0/a-13:0/i-15:0/i-18:0) (SMP55437); Cardiolipin Biosynthesis CL(i-13:0/a-13:0/i-15:0/i-19:0) (SMP55438); Cardiolipin Biosynthesis CL(i-13:0/a-13:0/i-15:0/i-20:0) (SMP55439); Cardiolipin Biosynthesis CL(i-13:0/a-13:0/i-15:0/i-21:0) (SMP55440); Cardiolipin Biosynthesis CL(i-13:0/a-13:0/i-15:0/i-22:0) (SMP55441); Cardiolipin Biosynthesis CL(i-13:0/a-13:0/i-15:0/i-24:0) (SMP55442); Cardiolipin Biosynthesis CL(i-13:0/a-13:0/i-16:0/18:2(9Z,11Z)) (SMP55443); Cardiolipin Biosynthesis CL(i-13:0/a-13:0/i-16:0/a-13:0) (SMP55444); Cardiolipin Biosynthesis CL(i-13:0/a-13:0/i-16:0/a-15:0) (SMP55445); Cardiolipin Biosynthesis CL(i-13:0/a-13:0/i-16:0/a-17:0) (SMP55446); Cardiolipin Biosynthesis CL(i-13:0/a-13:0/i-16:0/a-21:0) (SMP55447); Cardiolipin Biosynthesis CL(i-13:0/a-13:0/i-16:0/a-25:0) (SMP55448); Cardiolipin Biosynthesis CL(i-13:0/a-13:0/i-16:0/i-12:0) (SMP55449); Cardiolipin Biosynthesis CL(i-13:0/a-13:0/i-16:0/i-13:0) (SMP55450); Cardiolipin Biosynthesis CL(i-13:0/a-13:0/i-16:0/i-14:0) (SMP55451); Cardiolipin Biosynthesis CL(i-13:0/a-13:0/i-16:0/i-15:0) (SMP55452); Cardiolipin Biosynthesis CL(i-13:0/a-13:0/i-16:0/i-16:0) (SMP55453); Cardiolipin Biosynthesis CL(i-13:0/a-13:0/i-16:0/i-17:0) (SMP55454); Cardiolipin Biosynthesis CL(i-13:0/a-13:0/i-16:0/i-18:0) (SMP55455); Cardiolipin Biosynthesis CL(i-13:0/a-13:0/i-16:0/i-19:0) (SMP55456); Cardiolipin Biosynthesis CL(i-13:0/a-13:0/i-16:0/i-20:0) (SMP55457); Cardiolipin Biosynthesis CL(i-13:0/a-13:0/i-16:0/i-21:0) (SMP55458); Cardiolipin Biosynthesis CL(i-13:0/a-13:0/i-16:0/i-22:0) (SMP55459); Cardiolipin Biosynthesis CL(i-13:0/a-13:0/i-16:0/i-24:0) (SMP55460); Cardiolipin Biosynthesis CL(i-13:0/a-13:0/i-17:0/18:2(9Z,11Z)) (SMP55461); Cardiolipin Biosynthesis CL(i-13:0/a-13:0/i-17:0/a-13:0) (SMP55462); Cardiolipin Biosynthesis CL(i-13:0/a-13:0/i-17:0/a-15:0) (SMP55463); Cardiolipin Biosynthesis CL(i-13:0/a-13:0/i-17:0/a-17:0) (SMP55464); Cardiolipin Biosynthesis CL(i-13:0/a-13:0/i-17:0/a-21:0) (SMP55465); Cardiolipin Biosynthesis CL(i-13:0/a-13:0/i-17:0/a-25:0) (SMP55466); Cardiolipin Biosynthesis CL(i-13:0/a-13:0/i-17:0/i-12:0) (SMP55467); Cardiolipin Biosynthesis CL(i-13:0/a-13:0/i-17:0/i-13:0) (SMP55468); Cardiolipin Biosynthesis CL(i-13:0/a-13:0/i-17:0/i-14:0) (SMP55469); Cardiolipin Biosynthesis CL(i-13:0/a-13:0/i-17:0/i-15:0) (SMP55470); Cardiolipin Biosynthesis CL(i-13:0/a-13:0/i-17:0/i-16:0) (SMP55471); Cardiolipin Biosynthesis CL(i-13:0/a-13:0/i-17:0/i-17:0) (SMP55472); Cardiolipin Biosynthesis CL(i-13:0/a-13:0/i-17:0/i-18:0) (SMP55473); Cardiolipin Biosynthesis CL(i-13:0/a-13:0/i-17:0/i-19:0) (SMP55474); Cardiolipin Biosynthesis CL(i-13:0/a-13:0/i-17:0/i-20:0) (SMP55475); Cardiolipin Biosynthesis CL(i-13:0/a-13:0/i-17:0/i-21:0) (SMP55476); Cardiolipin Biosynthesis CL(i-13:0/a-13:0/i-17:0/i-22:0) (SMP55477); Cardiolipin Biosynthesis CL(i-13:0/a-13:0/i-17:0/i-24:0) (SMP55478); Cardiolipin Biosynthesis CL(i-13:0/a-13:0/i-18:0/18:2(9Z,11Z)) (SMP55479); Cardiolipin Biosynthesis CL(i-13:0/a-13:0/i-18:0/a-13:0) (SMP55480); Cardiolipin Biosynthesis CL(i-13:0/a-13:0/i-18:0/a-15:0) (SMP55481); Cardiolipin Biosynthesis CL(i-13:0/a-13:0/i-18:0/a-17:0) (SMP55482); Cardiolipin Biosynthesis CL(i-13:0/a-13:0/i-18:0/a-21:0) (SMP55483); Cardiolipin Biosynthesis CL(i-13:0/a-13:0/i-18:0/a-25:0) (SMP55484); Cardiolipin Biosynthesis CL(i-13:0/a-13:0/i-18:0/i-12:0) (SMP55485); Cardiolipin Biosynthesis CL(i-13:0/a-13:0/i-18:0/i-13:0) (SMP55486); Cardiolipin Biosynthesis CL(i-13:0/a-13:0/i-18:0/i-14:0) (SMP55487); Cardiolipin Biosynthesis CL(i-13:0/a-13:0/i-18:0/i-15:0) (SMP55488); Cardiolipin Biosynthesis CL(i-13:0/a-13:0/i-18:0/i-16:0) (SMP55489); Cardiolipin Biosynthesis CL(i-13:0/a-13:0/i-18:0/i-17:0) (SMP55490); Cardiolipin Biosynthesis CL(i-13:0/a-13:0/i-18:0/i-18:0) (SMP55491); Cardiolipin Biosynthesis CL(i-13:0/a-13:0/i-18:0/i-19:0) (SMP55492); Cardiolipin Biosynthesis CL(i-13:0/a-13:0/i-18:0/i-20:0) (SMP55493); Cardiolipin Biosynthesis CL(i-13:0/a-13:0/i-18:0/i-21:0) (SMP55494); Cardiolipin Biosynthesis CL(i-13:0/a-13:0/i-18:0/i-22:0) (SMP55495); Cardiolipin Biosynthesis CL(i-13:0/a-13:0/i-18:0/i-24:0) (SMP55496); Cardiolipin Biosynthesis CL(i-13:0/a-13:0/i-19:0/18:2(9Z,11Z)) (SMP55497); Cardiolipin Biosynthesis CL(i-13:0/a-13:0/i-19:0/a-13:0) (SMP55498); Cardiolipin Biosynthesis CL(i-13:0/a-13:0/i-19:0/a-15:0) (SMP55499); Cardiolipin Biosynthesis CL(i-13:0/a-13:0/i-19:0/a-17:0) (SMP55500); Cardiolipin Biosynthesis CL(i-13:0/a-13:0/i-19:0/a-21:0) (SMP55501); Cardiolipin Biosynthesis CL(i-13:0/a-13:0/i-19:0/a-25:0) (SMP55502); Cardiolipin Biosynthesis CL(i-13:0/a-13:0/i-19:0/i-12:0) (SMP55503); Cardiolipin Biosynthesis CL(i-13:0/a-13:0/i-19:0/i-13:0) (SMP55504); Cardiolipin Biosynthesis CL(i-13:0/a-13:0/i-19:0/i-14:0) (SMP55505); Cardiolipin Biosynthesis CL(i-13:0/a-13:0/i-19:0/i-15:0) (SMP55506); Cardiolipin Biosynthesis CL(i-13:0/a-13:0/i-19:0/i-16:0) (SMP55507); Cardiolipin Biosynthesis CL(i-13:0/a-13:0/i-19:0/i-17:0) (SMP55508); Cardiolipin Biosynthesis CL(i-13:0/a-13:0/i-19:0/i-18:0) (SMP55509); Cardiolipin Biosynthesis CL(i-13:0/a-13:0/i-19:0/i-19:0) (SMP55510); Cardiolipin Biosynthesis CL(i-13:0/a-13:0/i-19:0/i-20:0) (SMP55511); Cardiolipin Biosynthesis CL(i-13:0/a-13:0/i-19:0/i-21:0) (SMP55512); Cardiolipin Biosynthesis CL(i-13:0/a-13:0/i-19:0/i-22:0) (SMP55513); Cardiolipin Biosynthesis CL(i-13:0/a-13:0/i-19:0/i-24:0) (SMP55514); Cardiolipin Biosynthesis CL(i-13:0/a-13:0/i-20:0/18:2(9Z,11Z)) (SMP55515); Cardiolipin Biosynthesis CL(i-13:0/a-13:0/i-20:0/a-13:0) (SMP55516); Cardiolipin Biosynthesis CL(i-13:0/a-13:0/i-20:0/a-15:0) (SMP55517); Cardiolipin Biosynthesis CL(i-13:0/a-13:0/i-20:0/a-17:0) (SMP55518); Cardiolipin Biosynthesis CL(i-13:0/a-13:0/i-20:0/a-21:0) (SMP55519); Cardiolipin Biosynthesis CL(i-13:0/a-13:0/i-20:0/a-25:0) (SMP55520); Cardiolipin Biosynthesis CL(i-13:0/a-13:0/i-20:0/i-12:0) (SMP55521); Cardiolipin Biosynthesis CL(i-13:0/a-13:0/i-20:0/i-13:0) (SMP55522); Cardiolipin Biosynthesis CL(i-13:0/a-13:0/i-20:0/i-14:0) (SMP55523); Cardiolipin Biosynthesis CL(i-13:0/a-13:0/i-20:0/i-15:0) (SMP55524); Cardiolipin Biosynthesis CL(i-13:0/a-13:0/i-20:0/i-16:0) (SMP55525); Cardiolipin Biosynthesis CL(i-13:0/a-13:0/i-20:0/i-17:0) (SMP55526); Cardiolipin Biosynthesis CL(i-13:0/a-13:0/i-20:0/i-18:0) (SMP55527); Cardiolipin Biosynthesis CL(i-13:0/a-13:0/i-20:0/i-19:0) (SMP55528); Cardiolipin Biosynthesis CL(i-13:0/a-13:0/i-20:0/i-20:0) (SMP55529); Cardiolipin Biosynthesis CL(i-13:0/a-13:0/i-20:0/i-21:0) (SMP55530); Cardiolipin Biosynthesis CL(i-13:0/a-13:0/i-20:0/i-22:0) (SMP55531); Cardiolipin Biosynthesis CL(i-13:0/a-13:0/i-20:0/i-24:0) (SMP55532); Cardiolipin Biosynthesis CL(i-13:0/a-13:0/i-21:0/a-13:0) (SMP55533); Cardiolipin Biosynthesis CL(i-13:0/a-13:0/i-21:0/a-15:0) (SMP55534); Cardiolipin Biosynthesis CL(i-13:0/a-13:0/i-21:0/a-17:0) (SMP55535); Cardiolipin Biosynthesis CL(i-13:0/a-13:0/i-21:0/a-21:0) (SMP55536); Cardiolipin Biosynthesis CL(i-13:0/a-13:0/i-21:0/a-25:0) (SMP55537); Cardiolipin Biosynthesis CL(i-13:0/a-13:0/i-21:0/i-12:0) (SMP55538); Cardiolipin Biosynthesis CL(i-13:0/a-13:0/i-21:0/i-13:0) (SMP55539); Cardiolipin Biosynthesis CL(i-13:0/a-13:0/i-21:0/i-14:0) (SMP55540); Cardiolipin Biosynthesis CL(i-13:0/a-13:0/i-21:0/i-15:0) (SMP55541); Cardiolipin Biosynthesis CL(i-13:0/a-13:0/i-21:0/i-16:0) (SMP55542); Cardiolipin Biosynthesis CL(i-13:0/a-13:0/i-21:0/i-17:0) (SMP55543); Cardiolipin Biosynthesis CL(i-13:0/a-13:0/i-21:0/i-18:0) (SMP55544); Cardiolipin Biosynthesis CL(i-13:0/a-13:0/i-21:0/i-19:0) (SMP55545); Cardiolipin Biosynthesis CL(i-13:0/a-13:0/i-21:0/i-20:0) (SMP55546); Cardiolipin Biosynthesis CL(i-13:0/a-13:0/i-21:0/i-21:0) (SMP55547); Cardiolipin Biosynthesis CL(i-13:0/a-13:0/i-21:0/i-22:0) (SMP55548); Cardiolipin Biosynthesis CL(i-13:0/a-13:0/i-21:0/i-24:0) (SMP55549); Cardiolipin Biosynthesis CL(i-13:0/a-13:0/i-22:0/18:2(9Z,11Z)) (SMP55550); Cardiolipin Biosynthesis CL(i-13:0/a-13:0/i-22:0/a-13:0) (SMP55551); Cardiolipin Biosynthesis CL(i-13:0/a-13:0/i-22:0/a-15:0) (SMP55552); Cardiolipin Biosynthesis CL(i-13:0/a-13:0/i-22:0/a-17:0) (SMP55553); Cardiolipin Biosynthesis CL(i-13:0/a-13:0/i-22:0/a-21:0) (SMP55554); Cardiolipin Biosynthesis CL(i-13:0/a-13:0/i-22:0/a-25:0) (SMP55555); Cardiolipin Biosynthesis CL(i-13:0/a-13:0/i-22:0/i-12:0) (SMP55556); Cardiolipin Biosynthesis CL(i-13:0/a-13:0/i-22:0/i-13:0) (SMP55557); Cardiolipin Biosynthesis CL(i-13:0/a-13:0/i-22:0/i-14:0) (SMP55558); Cardiolipin Biosynthesis CL(i-13:0/a-13:0/i-22:0/i-15:0) (SMP55559); Cardiolipin Biosynthesis CL(i-13:0/a-13:0/i-22:0/i-16:0) (SMP55560); Cardiolipin Biosynthesis CL(i-13:0/a-13:0/i-22:0/i-17:0) (SMP55561); Cardiolipin Biosynthesis CL(i-13:0/a-13:0/i-22:0/i-18:0) (SMP55562); Cardiolipin Biosynthesis CL(i-13:0/a-13:0/i-22:0/i-19:0) (SMP55563); Cardiolipin Biosynthesis CL(i-13:0/a-13:0/i-22:0/i-20:0) (SMP55564); Cardiolipin Biosynthesis CL(i-13:0/a-13:0/i-22:0/i-21:0) (SMP55565); Cardiolipin Biosynthesis CL(i-13:0/a-13:0/i-22:0/i-22:0) (SMP55566); Cardiolipin Biosynthesis CL(i-13:0/a-13:0/i-22:0/i-24:0) (SMP55567); Cardiolipin Biosynthesis CL(i-13:0/a-13:0/i-24:0/18:2(9Z,11Z)) (SMP55568); Cardiolipin Biosynthesis CL(i-13:0/a-13:0/i-24:0/a-13:0) (SMP55569); Cardiolipin Biosynthesis CL(i-13:0/a-13:0/i-24:0/a-15:0) (SMP55570); Cardiolipin Biosynthesis CL(i-13:0/a-13:0/i-24:0/a-17:0) (SMP55571); Cardiolipin Biosynthesis CL(i-13:0/a-13:0/i-24:0/a-21:0) (SMP55572); Cardiolipin Biosynthesis CL(i-13:0/a-13:0/i-24:0/a-25:0) (SMP55573); Cardiolipin Biosynthesis CL(i-13:0/a-13:0/i-24:0/i-12:0) (SMP55574); Cardiolipin Biosynthesis CL(i-13:0/a-13:0/i-24:0/i-13:0) (SMP55575); Cardiolipin Biosynthesis CL(i-13:0/a-13:0/i-24:0/i-14:0) (SMP55576); Cardiolipin Biosynthesis CL(i-13:0/a-13:0/i-24:0/i-15:0) (SMP55577); Cardiolipin Biosynthesis CL(i-13:0/a-13:0/i-24:0/i-16:0) (SMP55578); Cardiolipin Biosynthesis CL(i-13:0/a-13:0/i-24:0/i-17:0) (SMP55579); Cardiolipin Biosynthesis CL(i-13:0/a-13:0/i-24:0/i-18:0) (SMP55580); Cardiolipin Biosynthesis CL(i-13:0/a-13:0/i-24:0/i-19:0) (SMP55581); Cardiolipin Biosynthesis CL(i-13:0/a-13:0/i-24:0/i-20:0) (SMP55582); Cardiolipin Biosynthesis CL(i-13:0/a-13:0/i-24:0/i-21:0) (SMP55583); Cardiolipin Biosynthesis CL(i-13:0/a-13:0/i-24:0/i-22:0) (SMP55584); Cardiolipin Biosynthesis CL(i-13:0/a-13:0/i-24:0/i-24:0) (SMP55585); Cardiolipin Biosynthesis CL(i-13:0/a-15:0/18:2(9Z,11Z)/18:2(9Z,11Z)) (SMP55586); Cardiolipin Biosynthesis CL(i-13:0/a-15:0/18:2(9Z,11Z)/a-13:0) (SMP55587); Cardiolipin Biosynthesis CL(i-13:0/a-15:0/18:2(9Z,11Z)/a-15:0) (SMP55588); Cardiolipin Biosynthesis CL(i-13:0/a-15:0/18:2(9Z,11Z)/a-17:0) (SMP55589); Cardiolipin Biosynthesis CL(i-13:0/a-15:0/18:2(9Z,11Z)/a-21:0) (SMP55590); Cardiolipin Biosynthesis CL(i-13:0/a-15:0/18:2(9Z,11Z)/a-25:0) (SMP55591); Cardiolipin Biosynthesis CL(i-13:0/a-15:0/18:2(9Z,11Z)/i-12:0) (SMP55592); Cardiolipin Biosynthesis CL(i-13:0/a-15:0/18:2(9Z,11Z)/i-13:0) (SMP55593); Cardiolipin Biosynthesis CL(i-13:0/a-15:0/18:2(9Z,11Z)/i-14:0) (SMP55594); Cardiolipin Biosynthesis CL(i-13:0/a-15:0/18:2(9Z,11Z)/i-15:0) (SMP55595); Cardiolipin Biosynthesis CL(i-13:0/a-15:0/18:2(9Z,11Z)/i-16:0) (SMP55596); Cardiolipin Biosynthesis CL(i-13:0/a-15:0/18:2(9Z,11Z)/i-17:0) (SMP55597); Cardiolipin Biosynthesis CL(i-13:0/a-15:0/18:2(9Z,11Z)/i-18:0) (SMP55598); Cardiolipin Biosynthesis CL(i-13:0/a-15:0/18:2(9Z,11Z)/i-19:0) (SMP55599); Cardiolipin Biosynthesis CL(i-13:0/a-15:0/18:2(9Z,11Z)/i-20:0) (SMP55600); Cardiolipin Biosynthesis CL(i-13:0/a-15:0/18:2(9Z,11Z)/i-21:0) (SMP55601); Cardiolipin Biosynthesis CL(i-13:0/a-15:0/18:2(9Z,11Z)/i-22:0) (SMP55602); Cardiolipin Biosynthesis CL(i-13:0/a-15:0/18:2(9Z,11Z)/i-24:0) (SMP55603); Cardiolipin Biosynthesis CL(i-13:0/a-15:0/a-13:0/18:2(9Z,11Z)) (SMP55604); Cardiolipin Biosynthesis CL(i-13:0/a-15:0/a-13:0/a-13:0) (SMP55605); Cardiolipin Biosynthesis CL(i-13:0/a-15:0/a-13:0/a-15:0) (SMP55606); Cardiolipin Biosynthesis CL(i-13:0/a-15:0/a-13:0/a-17:0) (SMP55607); Cardiolipin Biosynthesis CL(i-13:0/a-15:0/a-13:0/a-21:0) (SMP55608); Cardiolipin Biosynthesis CL(i-13:0/a-15:0/a-13:0/a-25:0) (SMP55609); Cardiolipin Biosynthesis CL(i-13:0/a-15:0/a-13:0/i-12:0) (SMP55610); Cardiolipin Biosynthesis CL(i-13:0/a-15:0/a-13:0/i-13:0) (SMP55611); Cardiolipin Biosynthesis CL(i-13:0/a-15:0/a-13:0/i-14:0) (SMP55612); Cardiolipin Biosynthesis CL(i-13:0/a-15:0/a-13:0/i-15:0) (SMP55613); Cardiolipin Biosynthesis CL(i-13:0/a-15:0/a-13:0/i-16:0) (SMP55614); Cardiolipin Biosynthesis CL(i-13:0/a-15:0/a-13:0/i-17:0) (SMP55615); Cardiolipin Biosynthesis CL(i-13:0/a-15:0/a-13:0/i-18:0) (SMP55616); Cardiolipin Biosynthesis CL(i-13:0/a-15:0/a-13:0/i-19:0) (SMP55617); Cardiolipin Biosynthesis CL(i-13:0/a-15:0/a-13:0/i-20:0) (SMP55618); Cardiolipin Biosynthesis CL(i-13:0/a-15:0/a-13:0/i-21:0) (SMP55619); Cardiolipin Biosynthesis CL(i-13:0/a-15:0/a-13:0/i-22:0) (SMP55620); Cardiolipin Biosynthesis CL(i-13:0/a-15:0/a-13:0/i-24:0) (SMP55621); Cardiolipin Biosynthesis CL(i-13:0/a-15:0/a-15:0/18:2(9Z,11Z)) (SMP55622); Cardiolipin Biosynthesis CL(i-13:0/a-15:0/a-15:0/a-13:0) (SMP55623); Cardiolipin Biosynthesis CL(i-13:0/a-15:0/a-15:0/a-15:0) (SMP55624); Cardiolipin Biosynthesis CL(i-13:0/a-15:0/a-15:0/a-17:0) (SMP55625); Cardiolipin Biosynthesis CL(i-13:0/a-15:0/a-15:0/a-21:0) (SMP55626); Cardiolipin Biosynthesis CL(i-13:0/a-15:0/a-15:0/a-25:0) (SMP55627); Cardiolipin Biosynthesis CL(i-13:0/a-15:0/a-15:0/i-12:0) (SMP55628); Cardiolipin Biosynthesis CL(i-13:0/a-15:0/a-15:0/i-13:0) (SMP55629); Cardiolipin Biosynthesis CL(i-13:0/a-15:0/a-15:0/i-14:0) (SMP55630); Cardiolipin Biosynthesis CL(i-13:0/a-15:0/a-15:0/i-15:0) (SMP55631); Cardiolipin Biosynthesis CL(i-13:0/a-15:0/a-15:0/i-16:0) (SMP55632); Cardiolipin Biosynthesis CL(i-13:0/a-15:0/a-15:0/i-17:0) (SMP55633); Cardiolipin Biosynthesis CL(i-13:0/a-15:0/a-15:0/i-18:0) (SMP55634); Cardiolipin Biosynthesis CL(i-13:0/a-15:0/a-15:0/i-19:0) (SMP55635); Cardiolipin Biosynthesis CL(i-13:0/a-15:0/a-15:0/i-20:0) (SMP55636); Cardiolipin Biosynthesis CL(i-13:0/a-15:0/a-15:0/i-21:0) (SMP55637); Cardiolipin Biosynthesis CL(i-13:0/a-15:0/a-15:0/i-22:0) (SMP55638); Cardiolipin Biosynthesis CL(i-13:0/a-15:0/a-15:0/i-24:0) (SMP55639); Cardiolipin Biosynthesis CL(i-13:0/a-15:0/a-17:0/18:2(9Z,11Z)) (SMP55640); Cardiolipin Biosynthesis CL(i-13:0/a-15:0/a-17:0/a-13:0) (SMP55641); Cardiolipin Biosynthesis CL(i-13:0/a-15:0/a-17:0/a-15:0) (SMP55642); Cardiolipin Biosynthesis CL(i-13:0/a-15:0/a-17:0/a-17:0) (SMP55643); Cardiolipin Biosynthesis CL(i-13:0/a-15:0/a-17:0/a-21:0) (SMP55644); Cardiolipin Biosynthesis CL(i-13:0/a-15:0/a-17:0/a-25:0) (SMP55645); Cardiolipin Biosynthesis CL(i-13:0/a-15:0/a-17:0/i-12:0) (SMP55646); Cardiolipin Biosynthesis CL(i-13:0/a-15:0/a-17:0/i-13:0) (SMP55647); Cardiolipin Biosynthesis CL(i-13:0/a-15:0/a-17:0/i-14:0) (SMP55648); Cardiolipin Biosynthesis CL(i-13:0/a-15:0/a-17:0/i-15:0) (SMP55649)

Protein: CDP-diacylglycerol--glycerol-3-phosphate 3-phosphatidyltransferase, mitochondrial (gene PGS1, UniProt Q32NB8, HMDBP03388, locus 17q25.3); also called PGP synthase 1, Phosphatidylglycerophosphate synthase 1 (part 55 of 80)